One subsystem of AGORA2 Escherichia coli TA280, a genome-scale metabolic model of Escherichia coli TA280, version 2.01: 24 reactions and 18 genes.

- chorismate + L-glutamine → 4-amino-4-deoxychorismate + L-glutamate in the cytosol. 4-amino-4-deoxychorismate synthase (EC 2.6.1.85), encoded by 656444.3.2736_22.peg or 656444.3.4621_21.peg.
- 4-amino-4-deoxychorismate → 4-Aminobenzoate + H+ + Pyruvate in the cytosol. 4-aminobenzoate synthase (EC 4.1.3.38), encoded by 656444.3.1742.peg.
- 2-Amino-4-hydroxy-6-hydroxymethyl-7,8-dihydropteridine + 4-Aminobenzoate → Dihydropteroate + H2O in the cytosol. dihydropteroate synthase (EC 2.5.1.15), encoded by ECNG_RS20880.
- ATP + Dihydropteroate + L-glutamate → ADP + 7,8-Dihydrofolate + H+ + phosphate in the cytosol. dihydrofolate synthase (EC 6.3.2.12), encoded by 656444.3.3319_11_19.peg.
- 7,8-Dihydrofolate + NADP+ ⇌ Folate + NADPH in the cytosol. dihydrofolate reductase (EC 1.5.1.3), encoded by ECNG_RS11550 or ECNG_RS01760.
- 7,8-Dihydrofolate + H+ + NADPH ⇌ NADP+ + 5,6,7,8-Tetrahydrofolate in the cytosol. Dihydrofolate Reductase (EC 1.5.1.3), encoded by 656444.3.378_12.peg.
- ATP + L-glutamate + 5,6,7,8-Tetrahydrofolate → ADP + H+ + phosphate + Tetrahydrofolyl-[Glu](2) in the cytosol. TetrahydrofolateL-glutamate gamma-ligase (ADP-forming) (EC 6.3.2.17), encoded by 656444.3.3319_11_19.peg.
- 2-Amino-4-hydroxy-6-hydroxymethyl-7,8-dihydropteridine diphosphate + 4-Aminobenzoate → Dihydropteroate + Diphosphate in the cytosol. dihydropteroate synthase (EC 2.5.1.15), encoded by 656444.3.4438.peg.
- 10-Formyltetrahydrofolate + ATP + 4 L-glutamate → 10-formyltetrahydrofolate-[Glu](5) + ADP + 3 H2O + H+ + phosphate in the cytosol. Folylpolyglutamate Synthetase (10Fthf) (EC 6.3.2.17), encoded by ECNG_RS15475 and ECNG_RS15475.
- 7,8-dihydroneopterin 3-triphosphate(4-) + 3 H2O → Dihydroneopterin + 2 H+ + 3 phosphate in the cytosol. alkaline phosphatase (Dihydroneopterin) (EC 3.1.3.1), no gene assigned.
- Dihydroneopterin → 2-Amino-4-hydroxy-6-hydroxymethyl-7,8-dihydropteridine + glycolaldehyde in the cytosol. dihydroneopterin aldolase (EC 4.1.2.25), encoded by 656444.3.4306_7.peg.
- 2-Amino-4-hydroxy-6-hydroxymethyl-7,8-dihydropteridine + ATP → 2-Amino-4-hydroxy-6-hydroxymethyl-7,8-dihydropteridine diphosphate + AMP + H+ in the cytosol. 2-amino-4-hydroxy-6-hydroxymethyldihydropteridine diphosphokinase (EC 2.7.6.3), encoded by 656444.3.482.peg.
- meso-2,6-Diaminoheptanedioate + H2O + NADP+ ⇌ H+ + L-2-Amino-6-oxopimelate + NADPH + Ammonium in the cytosol. Meso-diaminopimelate D-dehydrogenase (EC 1.4.1.16), encoded by 656444.3.3952.peg.
- 7,8-dihydroneopterin 3-triphosphate(4-) + H2O → Dihydroneopterin monophosphate + H+ + Diphosphate in the cytosol. Dihydroneopterin triphosphate pyrophosphatase (EC 3.6.1.-), no gene assigned.
- Dihydroneopterin monophosphate + H2O → Dihydroneopterin + phosphate in the cytosol. Dihydroneopterin monophosphate dephosphorylase (EC 3.6.1.-), no gene assigned.
- 5-formyltetrahydrofolate(2-) + ATP → ADP + 5,10-Methenyltetrahydrofolate + phosphate in the cytosol. 5-Formethyltetrahydrofolate Cyclo-Ligase (EC 6.3.3.2), encoded by ECNG_RS19020.
- H2O + 5,10-Methenyltetrahydrofolate ⇌ 10-Formyltetrahydrofolate + H+ in the cytosol. Methenyltetrahydrofolate Cyclohydrolase (EC 3.5.4.9), encoded by ECNG_RS04665 and ECNG_RS04665.
- 10-Formyltetrahydrofolate + H2O → Formate + H+ + 5,6,7,8-Tetrahydrofolate in the cytosol. formyltetrahydrofolate deformylase (EC 3.5.1.10), encoded by ECNG_RS08920.
- 5,10-Methylenetetrahydrofolate + NADP+ ⇌ 5,10-Methenyltetrahydrofolate + NADPH in the cytosol. Methylenetetrahydrofolate Dehydrogenase (NADP) (EC 1.5.1.5), encoded by ECNG_RS04665 and ECNG_RS04665.
- 5-Methyltetrahydrofolate + NADP+ ⇌ 2 H+ + 5,10-Methylenetetrahydrofolate + NADPH in the cytosol. methylenetetrahydrofolate reductase NADPH2 (EC 1.5.1.20), encoded by ECNG_RS25250.
- GTP + H2O → Formamidopyrimidine nucleoside triphosphate in the cytosol. GTP 7, 8-8, 9-Dihydrolase (EC 3.5.4.16), encoded by ECNG_RS14635.
- Formamidopyrimidine nucleoside triphosphate + H2O → 2,5-Diaminopyrimidine nucleoside triphosphate + Formate + H+ in the cytosol. Formamidopyrimidine Nucleoside Triphosphate 7, 8-8, 9-Dihydrolase (EC 3.5.4.16), encoded by ECNG_RS14635.
- 2,5-Diaminopyrimidine nucleoside triphosphate → 2,5-Diamino-6-(5-triphosphoryl-3,4-trihydroxy-2-oxopentyl)- amino-4-oxopyrimidine in the cytosol. GTP 7, 8-8, 9-Dihydrolase (EC 3.5.4.16), encoded by ECNG_RS14635.
- 7,8-dihydroneopterin 3-triphosphate(4-) + H2O → 2,5-Diamino-6-(5-triphosphoryl-3,4-trihydroxy-2-oxopentyl)- amino-4-oxopyrimidine in the cytosol. 2-Amino-4-Hydroxy-6- (Erythro-1, 2, 3-Trihydroxypropyl) Dihydropteridine Triphosphate 7, 8-8, 9-Dihydrolase (EC 3.5.4.16), encoded by ECNG_RS14635.

Genes: 656444.3.1742.peg, 656444.3.2736_22.peg, 656444.3.4621_21.peg, 656444.3.3952.peg, ECNG_RS11550, ECNG_RS01760, 656444.3.378_12.peg, 656444.3.3319_11_19.peg, 656444.3.4306_7.peg, ECNG_RS20880, 656444.3.4438.peg, ECNG_RS15475, ECNG_RS19020, ECNG_RS08920, 656444.3.482.peg, ECNG_RS25250, ECNG_RS04665, ECNG_RS14635

Subsystem: Folate metabolism